Limonene and pinene degradation in an organism or community that the file does not name
Subsystem of BPE_RA2 (Devlin-Moyer/macaw), a genome-scale metabolic model of an organism or community that the file does not name. It holds 7 reactions and 23 genes.

1. Aldehyde:NAD+ oxidoreductase, EC 1.2.1.3
   H2O + NAD+ + Perillyl aldehyde -> NADH + H+ + Perillic acid  (system)
   Genes: BP0465 or BP0207 or BP0919

2. monoterpene epsilon-lactone hydrolase, EC 3.1.1.83
   H2O + (4R,7R)-4-Isopropenyl-7-methyl-2-oxo-oxepanone -> (3R)-6-Hydroxy-3-isopropenyl-heptanoate  (system)
   Genes: BP0144 or BP2097 or BP0285

3. isopropenylmethyloxepan-2-one lactonohydrolase, EC 3.1.1.83
   H2O + (3S,6R)-6-Isopropenyl-3-methyl-2-oxo-oxepanone -> (5R)-6-Hydroxy-5-isopropenyl-2-methylhexanoate  (system)
   Genes: BP0144 or BP2097 or BP0285

4. 4-isopropenyl-7-methyloxepan-2-one lactonohydrolase, EC 3.1.1.83
   H2O + (4S,7R)-4-Isopropenyl-7-methyl-2-oxo-oxepanone -> (3S)-6-Hydroxy-3-isopropenyl-heptanoate  (system)
   Genes: BP0144 or BP2097 or BP0285

5. monoterpene epsilon-lactone hydrolase, EC 3.1.1.83
   H2O + (3S,6S)-6-Isopropenyl-3-methyl-2-oxo-oxepanone -> (5S)-6-Hydroxy-5-isopropenyl-2-methylhexanoate  (system)
   Genes: BP0144 or BP2097 or BP0285

6. 3-hydroxy-2,6-dimethyl-5-methylene-heptanoyl-CoA hydro-lyase, EC 4.2.1.17
   H2O + cis-2-Methyl-5-isopropylhexa-2,5-dienoyl-CoA -> 3-Hydroxy-2,6-dimethyl-5-methylene-heptanoyl-CoA  (system)
   Genes: BP0627 or BP0635 or BP3706 or BP1782 or BP2093 or BP1446 or BP0029 or BP0417 or BP0662 or BP3844 or BP3304 or BP0145 or BP2063 or BP0309 or BP3305 or BP3848 or BP0534

7. trans-2-Methyl-5-isopropylhexa-2,5-dienoyl-CoA hydro-lyase, EC 4.2.1.17
   H2O + trans-2-Methyl-5-isopropylhexa-2,5-dienoyl-CoA -> 3-Hydroxy-2,6-dimethyl-5-methylene-heptanoyl-CoA  (system)
   Genes: BP0627 or BP0635 or BP3706 or BP1782 or BP2093 or BP1446 or BP0029 or BP0417 or BP0662 or BP3844 or BP3304 or BP0145 or BP2063 or BP0309 or BP3305 or BP3848 or BP0534

Genes: BP0465, BP0207, BP0919, BP0144, BP2097, BP0285, BP0627, BP0635, BP3706, BP1782, BP2093, BP1446, BP0029, BP0417, BP0662, BP3844, BP3304, BP0145, BP2063, BP0309, BP3305, BP3848, BP0534